One subsystem of AGORA2 Bifidobacterium breve MCC 1094, a genome-scale metabolic model of Bifidobacterium breve MCC 1094, version 2.01: 4 reactions and 3 genes.

- Adenine + 5-Phospho-alpha-D-ribose 1-diphosphate -> AMP + Diphosphate in the cytosol. Adenine Phosphoribosyltransferase (EC 2.4.2.7, 2.4.2.8), encoded by BBM1094_RS01765. Rhea 16612; KEGG R00190; MetaNetX MNXR95482.
- Guanine + 5-Phospho-alpha-D-ribose 1-diphosphate -> GMP + Diphosphate in the cytosol. Guanine Phosphoribosyltransferase (EC 2.4.2.22, 2.4.2.7, 2.4.2.8), encoded by BBM1094_RS08895. Rhea 25427; KEGG R01229; MetaNetX MNXR100409.
- Hypoxanthine + 5-Phospho-alpha-D-ribose 1-diphosphate -> IMP + Diphosphate in the cytosol. Hypoxanthine Phosphoribosyltransferase (Hypoxanthine) (EC 2.4.2.8), encoded by BBM1094_RS08895. Rhea 17976; KEGG R01132; MetaNetX MNXR100752.
- 5-Phospho-alpha-D-ribose 1-diphosphate + uracil -> Diphosphate + UMP in the cytosol. uracil phosphoribosyltransferase (EC 2.4.2.9), encoded by unknown gene and BBM1094_RS00765. KEGG R00966; MetaNetX MNXR105142.

Genes: BBM1094_RS01765, BBM1094_RS08895, BBM1094_RS00765

Subsystem: Nucleotide salvage pathway